AGORA2 Staphylococcus aureus M0478: genome-scale metabolic model of Staphylococcus aureus M0478 (version 2.01)
AGORA2 reconstructs the metabolism of human-associated microbes: drafts from KBase/ModelSEED refined with the DEMETER pipeline (Heinken et al. 2023, PMID 36658342).

The model has 1407 reactions, 1171 metabolites and 831 genes. Metabolites by compartment: cytosol 1005, extracellular space 166.

Subsystems (reactions, genes):
- Transport, extracellular: 189, 143
- Exchange/demand reaction: 183, 113
- Glycerophospholipid metabolism: 160, 22
- Fatty acid synthesis: 124, 11
- Cell wall biosynthesis: 74, 31
- Nucleotide interconversion: 67, 31
- Valine, leucine, and isoleucine metabolism: 33, 26
- Glycolysis/gluconeogenesis: 33, 35
- Ubiquinone and other terpenoid-quinone biosynthesis: 24, 12
- Arginine and proline metabolism: 24, 25
- Folate metabolism: 24, 20
- Pyrimidine synthesis: 23, 14
- Pyruvate metabolism: 22, 26
- Glycine, serine, alanine, and threonine metabolism: 22, 23
- Citric acid cycle: 21, 21
- Pentose phosphate pathway: 21, 20
- Methionine and cysteine metabolism: 19, 20
- Peptide metabolism: 18, 3
- Histidine metabolism: 17, 16
- Vitamin B2 metabolism: 14, 13
- Aminosugar metabolism: 13, 16
- Reactions with no subsystem: 13, 19
- Thiamine metabolism: 12, 9
- Vitamin B12 metabolism: 11, 3
- CoA synthesis: 11, 10
- Purine synthesis: 11, 12
- Phenylalanine metabolism: 11, 11
- Purine catabolism: 10, 9
- Heme synthesis: 10, 10
- Pyrimidine catabolism: 10, 4
- NAD metabolism: 10, 8
- Galactose metabolism: 9, 6
- Tryptophan metabolism: 9, 14
- Fatty acid oxidation: 9, 8
- Lysine metabolism: 8, 8
- Alanine and aspartate metabolism: 8, 8
- Terpenoid backbone biosynthesis: 8, 5
- Drug metabolism: 7, 5
- Glutamate metabolism: 7, 8
- Glyoxylate and dicarboxylate metabolism: 7, 9
- Glutathione metabolism: 6, 4
- Urea cycle: 6, 7
- Cholesterol metabolism: 6, 5
- Fructose and mannose metabolism: 6, 6
- Propanoate metabolism: 5, 7
- Butanoate metabolism: 5, 5
- Squalene and cholesterol synthesis: 5, 5
- Starch and sucrose metabolism: 5, 3
- Unassigned: 5, 4
- Beta-alanine metabolism: 4, 3
- Nucleotide salvage pathway: 4, 4
- Biotin metabolism: 4, 5
- Pentose and glucuronate interconversions: 3, 3
- Tetrahydrobiopterin metabolism: 3, 3
- Naphthalene degradation: 3, 1
- Inositol phosphate metabolism: 3, 1
- Tyrosine metabolism: 3, 4
- ROS detoxification: 3, 8
- Polycyclic aromatic hydrocarbon degradation: 2, 1
- Vitamin B6 metabolism: 2, 3
- Aminobenzoate degradation: 2, 2
- Methane metabolism: 2, 4
- Oxidative phosphorylation: 2, 5
- tRNA Charging: 2, 2
- Nitrogen metabolism: 2, 1
- Sulfur metabolism: 2, 4
- Benzoate degradation: 1, 1
- Miscellaneous: 1, 0
- Selenoamino acid metabolism: 1, 1
- Biosynthesis of siderophore group nonribosomal peptides: 1, 1
- Lipoate metabolism: 1, 2
- Others: 1, 1